EMBL GEMs Neisseria sicca FDAARGOS 260: Methionine Metabolism
Organism: Neisseria sicca FDAARGOS 260
22 reactions and 9 genes.
The model file names no subsystems; reactions are grouped by the subsystem or pathway that their identifiers have in BiGG, VMH, KEGG or MetaCyc, so a group may be only a fragment of its pathway.

- S-Adenosyl-L-homocysteine + H2O <-> Adenosine + L-Homocysteine in the cytosol. Adenosylhomocysteinase (EC 3.3.1.1), no gene assigned.
- 5-Methyltetrahydrofolate + L-Homocysteine -> H+ + L-Methionine + 5,6,7,8-Tetrahydrofolate in the cytosol. Methionine synthase (EC 2.1.1.13), encoded by WP_045073343.1.
- ATP + H2O + L-Methionine -> S-Adenosyl-L-methionine + Phosphate + Diphosphate in the cytosol. Methionine adenosyltransferase (EC 2.5.1.6), encoded by WP_080613311.1.
- H2O + L-Methionine -> 2-Oxobutanoate + Ammonium + Methanethiol in the cytosol. Methionine g lyase (EC 4.4.1.11), encoded by WP_003768533.1.
- Hydrogen peroxide + L-Methionine -> H2O + L-Methionine Sulfoxide in the cytosol. Methionine oxidation (spontaneous), spontaneous (no gene).
- L-Methionine Sulfoxide + Reduced thioredoxin -> H2O + L-Methionine + Oxidized thioredoxin in the cytosol. L-methionine-S-oxide reductase (EC 1.8.4.14), encoded by WP_070442710.1.
- Hydrogen peroxide + L-Methionine -> H2O + L-methionine-R-sulfoxide in the cytosol. Methionine oxidation 2 (spontaneous), spontaneous (no gene).
- L-methionine-R-sulfoxide + Reduced thioredoxin -> H2O + L-Methionine + Oxidized thioredoxin in the cytosol. L-methionine-R-sulfoxide reductase (EC 1.8.4.14), encoded by WP_070442710.1.
- 5-Methyltetrahydrofolate + L-Homocysteine -> L-Methionine + 5,6,7,8-Tetrahydrofolate in the cytosol. METS (EC 2.1.1.13), encoded by WP_045073343.1.
- S-Adenosyl-L-homocysteine + H2O -> Adenine + S-Ribosyl-L-homocysteine in the cytosol. S-adenosylhomocysteine nucleosidase (EC 3.2.2.9), encoded by WP_080614102.1.
- S-Ribosyl-L-homocysteine -> 4,5-dihydroxy-2,3-pentanedione + L-Homocysteine in the cytosol. S-ribosylhomocysteine cleavage enzyme (EC 4.4.1.21), encoded by WP_049224669.1.
- 4,5-dihydroxy-2,3-pentanedione -> (2R,4S)-2-methyl-2,4-dihydroxydihydrofuran-3-one in the cytosol. 4,5-dihydroxy-2,3-pentanedione cyclization (spontaneous), spontaneous (no gene).
- H2O + (2R,4S)-2-methyl-2,4-dihydroxydihydrofuran-3-one -> (2R,4S)-2-methyl-2,3,3,4-tetrahydroxytetrahydrofuran in the cytosol. (2R,4S)-2-methyl-2,3,3,4-tetrahydroxytetrahydrofuran synthesis (spontaneous), spontaneous (no gene).
- Acetyl-CoA + L-Homoserine <-> CoA + O Acetyl L homoserine in the cytosol. Homoserine O trans acetylase (EC 2.3.1.31), encoded by WP_080614045.1 and WP_080614046.1.
- Hydrogen sulfide + O Acetyl L homoserine -> Acetate + H+ + L-Homocysteine in the cytosol. O acetylhomoserine  thiol  lyase (EC 2.5.1.49), encoded by WP_070442615.1.
- L-Cysteine + O Acetyl L homoserine -> Acetate + L-Cystathionine + H+ in the cytosol. Metb1 (EC 2.5.1.48), encoded by WP_070442615.1.
- L-Cystathionine + H2O -> 2-Oxobutanoate + L-Cysteine + Ammonium in the cytosol. Cystathionine g lyase (EC 4.4.1.1), encoded by WP_070442615.1.
- L-Cysteine + O-Succinyl-L-homoserine -> L-Cystathionine + H+ + Succinate in the cytosol. O-succinylhomoserine lyase (L-cysteine) (EC 2.5.1.48), encoded by WP_070442615.1.
- L-Cystathionine + H2O -> L-Homocysteine + Ammonium + Pyruvate in the cytosol. Cystathionine b-lyase (EC 4.4.1.8), encoded by WP_003768533.1 or WP_070442615.1.
- L-Homoserine + Succinyl-CoA -> CoA + O-Succinyl-L-homoserine in the cytosol. Homoserine O-succinyltransferase (EC 2.3.1.46), no gene assigned.
- Hydrogen sulfide + O-Succinyl-L-homoserine -> H+ + L-Homocysteine + Succinate in the cytosol. O-succinylhomoserine lyase (H2S) (EC 2.5.1.48), encoded by WP_070442615.1.
- H2O + O-Succinyl-L-homoserine -> 2-Oxobutanoate + H+ + Ammonium + Succinate in the cytosol. O succinylhomoserine lyase  elimination   reversible (EC 4.2.99.9), encoded by WP_070442615.1.